Generic genome-scale metabolic model of Homo sapiens (QuantitativeBiology/ai-hackathon-humangem): Bile acid biosynthesis (part 2 of 2)
Organism: Homo sapiens
233 reactions and 87 genes.

reaction | equation | compartment | EC | gene rule | PMID
MAR01684: alcohol dehydrogenase (3alpha,7alpha-dihydroxy-5beta-cholestan-26-al) | 3alpha,7alpha-dihydroxy-5beta-cholestan-26-al + H+ + NADH ⇌ 5beta-cholestane-3alpha,7alpha,26-triol + NAD+ | cytosol | 1.1.1.1 | ADHFE1 or ADH6 or ADH1A or ADH7 or ADH1B or ADH5 or ADH4 or ADH1C | 5487878, 6338006, 6379302
MAR03216: methionine synthase (cholest-5-ene-3beta,7alpha,27-triol) | cholest-5-ene-3beta,7alpha,27-triol + H+ + 2 NADPH + 2 O2 → 3beta,7alpha-dihydroxy-5-cholestenoate + 3 H2O + 2 NADP+ | cytosol | 2.1.1.13 | - | 9660774
MAR02938: 3beta,7alpha-dihydroxy-5-cholestenoate oxidation | 3beta,7alpha-dihydroxy-5-cholestenoate + NADP+ ⇌ 7alpha-hydroxy-3-oxo-4-cholestenoic acid + H+ + NADPH | cytosol | - | - | 9660774
MAR01776: cholesterol 25-hydroxylase (cholesterol) | cholesterol + H+ + NADPH + O2 → 25-hydroxycholesterol + H2O + NADP+ | endoplasmic reticulum | 1.14.99.38 | CH25H | 9852097 Closed in the default model.
MAR01777: cytochrome P450 (25-hydroxycholesterol) | 25-hydroxycholesterol + H+ + NADPH + O2 → cholest-5-ene-3beta,7alpha,25-triol + H2O + NADP+ | endoplasmic reticulum | 1.14.14.29 | CYP7B1 | 10588945 Closed in the default model.
MAR01778: cholest-5-ene-3beta,7alpha,25-triol:NAD+ 3-oxidoreductase | 7alpha,25-dihydroxy-4-cholesten-3-one + H+ + NADH → cholest-5-ene-3beta,7alpha,25-triol + NAD+ | endoplasmic reticulum | 1.1.1.181 | HSD3B7 | - Closed in the default model.
MAR01810: cytochrome P450 (5beta-cholestan-3alpha,7alpha,12alpha-triol) | 5beta-cholestan-3alpha,7alpha,12alpha-triol + H+ + NADPH + O2 → 5beta-cholestane-3alpha,7alpha,12alpha,25-tetrol + H2O + NADP+ | endoplasmic reticulum | 1.14.14.55 | CYP3A4 | 11454857, 9931427, 10706592 Closed in the default model.
MAR01811: cytochrome P450 (5beta-cholestane-3alpha,7alpha,12alpha,25-tetrol) | 5beta-cholestane-3alpha,7alpha,12alpha,25-tetrol + H+ + NADPH + O2 → 5beta-cholestane-3alpha,7alpha,12alpha,24s,25-pentol + H2O + NADP+ | endoplasmic reticulum | 1.14.15.15 | CYP27A1 | 11454857 Closed in the default model.
MAR01813: 3alpha,7alpha,12alpha,25-tetrahydroxy-5beta-cholestane-24-one reduction | 3alpha,7alpha,12alpha,25-tetrahydroxy-5beta-cholestane-24-one + H+ + NADPH ⇌ 5beta-cholestane-3alpha,7alpha,12alpha,24s,25-pentol + NADP+ | endoplasmic reticulum | 1.1.1.- | HSD17B14 or HSD3B7 or DHRS2 or HTATIP2 or RDH10 or MDH1B or RDH12 or CBR4 or CTBP1 or BDH2 or HSD11B1L or SDR9C7 or HSD11B2 or SDR42E2 or SDR42E1 or WWOX or AKR1C1 or ADH5 or AKR1B10 or HSD17B11 or AKR1C4 or HSD17B8 or AKR1B15 or RDH14 | 9931427, 10706592
MAR01815: cytochrome P450 (5beta-cholestane-3alpha,7alpha,12alpha,25-tetrol) | 5beta-cholestane-3alpha,7alpha,12alpha,25-tetrol + H+ + NADPH + O2 → 5beta-cholestane-3alpha,7alpha,12alpha,23,25-pentol + H2O + NADP+ | endoplasmic reticulum | 1.14.14.55 | CYP3A4 | 10706592, 11454857, 9931427 Closed in the default model.
MAR01817: cytochrome P450 (5beta-cholestane-3alpha,7alpha,12alpha,25-tetrol) | 5beta-cholestane-3alpha,7alpha,12alpha,25-tetrol + H+ + NADPH + O2 → 5beta-cholestane-3alpha,7alpha,12alpha,24r,25-pentol + H2O + NADP+ | endoplasmic reticulum | 1.14.14.55 | CYP3A4 | 11454857, 9931427, 10706592 Closed in the default model.
MAR01819: cytochrome P450 (5beta-cholestane-3alpha,7alpha,12alpha,25-tetrol) | 5beta-cholestane-3alpha,7alpha,12alpha,25-tetrol + H+ + NADPH + O2 → 5beta-cholestane-3alpha,7alpha,12alpha,25,27-pentol + H2O + NADP+ | endoplasmic reticulum | 1.14.14.55 | CYP3A4 | 11454857, 9931427, 10706592 Closed in the default model.
MAR01831: cytochrome P450 (cholate) | cholate + H2O + NADP+ → 3alpha,12alpha-dihydroxy-5beta-cholanate + H+ + NADPH + O2 | endoplasmic reticulum | 1.14.14.23 | CYP7A1 | 12393855, 11344576 Closed in the default model.
MAR01833: cholate-CoA ligase (3alpha,12alpha-dihydroxy-5beta-cholanate) | 3alpha,12alpha-dihydroxy-5beta-cholanate + ATP + CoA → AMP + deoxycholoyl-CoA + PPi | endoplasmic reticulum | 6.2.1.7 | SLC27A5 or SLC27A2 | 6639941
MAR12188: UDP-Glucuronosyltransferase (UGT) ER (deoxycholic acid) | 3alpha,12alpha-dihydroxy-5beta-cholanate + UDP-glucuronate → UDP + Deoxycholic acid-24glucuronide, CDA-24G | endoplasmic reticulum | 2.4.1.17 | UGT2B7 or UGT2A1 | 23756265, 21995321 Closed in the default model.
MAR12192: UDP-Glucuronosyltransferase (UGT) ER (deoxycholic acid) | 3alpha,12alpha-dihydroxy-5beta-cholanate + UDP-glucuronate → UDP + Deoxycholic acid-3glucuronide, CDA-3G | endoplasmic reticulum | 2.4.1.17 | UGT2B7 or UGT2A1 | 23756265, 21995321 Closed in the default model.
MAR01835: bile acid-CoA:amino acid N-acyltransferase (taurodeoxycholate) | CoA + H+ + taurodeoxycholate → deoxycholoyl-CoA + taurine | cytosol | 2.3.1.65 | BAAT | 11980911, 11980911, 10884298 Closed in the default model.
MAR01668: Choloyl-CoA:glycine N-choloyltransferase | choloyl-CoA + taurine → CoA + taurocholate | cytosol | 2.3.1.65 | BAAT | 10884298, 12239217, 12543708, 15026425, 3741411, 6884990 Closed in the default model.
MAR12286: Taurocholic acid sulfotransferase | PAPS + taurocholate → H+ + PAP + Taurocholic acid 3-sulfate | cytosol | 2.8.2.14 | SULT2A1 | 16949895, 19131563, 25210150 Closed in the default model.
MAR01723: 3alpha,7alpha-dihydroxy-5beta-cholanoyl-CoA:taurine N-choloyltransferase | chenodeoxycholoyl-CoA + taurine → CoA + taurochenodeoxycholate | cytosol | 2.3.1.65 | BAAT | 12810727, 6884990 Closed in the default model.
MAR12289: Taurochenodeoxycholic acid 6alpha-hydroxylase | NADPH + O2 + taurochenodeoxycholate → H2O + NADP+ + taurohyocholic acid | cytosol | 1.14.14.57 | CYP3A4 | 10216279, 17263554 Closed in the default model.
MAR12290: Taurochenodeoxycholic acid sulfotransferase | PAPS + taurochenodeoxycholate → H+ + PAP + Taurochenodeoxycholic acid 3-sulfate | cytosol | 2.8.2.14 | SULT2A1 | 16949895, 19131563, 25210150 Closed in the default model.
MAR01841: bile acid-CoA:amino acid N-acyltransferase (lithocholate) | ATP + lithocholate + taurine → AMP + H+ + PPi + taurolithocholate | cytosol | 6.2.1.-, 2.3.1.65 | BAAT | 11980911, 11980911 Closed in the default model.
MAR01843: 3'-Phosphoadenylylsulfate:taurolithocholate sulfotransferase | PAPS + taurolithocholate → H+ + PAP + sulfotaurolithocholate | cytosol | 2.8.2.14 | SULT2A1 | - Closed in the default model.
MAR03911: hypotaurine:NAD+ oxidoreductase | H+ + NADH + taurine → H2O + hypotaurine + NAD+ | cytosol | - | - | 13979247, 16680556, 7295801 Closed in the default model.
MAR08759: hypotaurine to taurine conversion | 2 hypotaurine + O2 → 2 taurine | cytosol | - | - | - Closed in the default model.
MAR10093: taurine to tauro-alpha-muricholic acid conversion | taurine + alpha-muricholoyl-CoA → CoA + H+ + tauro-alpha-muricholic acid | cytosol | - | - | 12810727, 6884990
MAR10096: taurine to tauro-beta-muricholic acid conversion | taurine + beta-muricholoyl-CoA → CoA + H+ + tauro-beta-muricholic acid | cytosol | - | - | 12810727, 6884990
MAR10099: taurine to tauro-omega-muricholic acid conversion | taurine + omega-muricholoyl-CoA → CoA + H+ + tauro-omega-muricholic acid | cytosol | - | - | 12810727, 6884990
MAR10107: taurine to taurohyocholic acid conversion | taurine + hyocholoyl-CoA → CoA + H+ + taurohyocholic acid | cytosol | - | - | 12810727, 6884990
MAR10113: taurine to taurodehydrocholic acid conversion | taurine + dehydrocholoyl-CoA → CoA + H+ + taurodehydrocholic acid | cytosol | - | - | 12810727, 6884990
MAR10123: taurine to tauro-hyodeoxycholic acid conversion | taurine + hyodeoxycholoyl-CoA → CoA + H+ + tauro-hyodeoxycholic acid | cytosol | - | - | -
MAR10130: taurine to tauroursodeoxycholate conversion | taurine + ursodeoxycholoyl-CoA → CoA + tauroursodeoxycholate | cytosol | - | - | -
MAR10451: Transport of Bile Acid, Tauroursodeoxycholate, Active Transport | ATP [cytosol] + H2O [cytosol] + tauroursodeoxycholate [cytosol] → ADP [cytosol] + H+ [cytosol] + Pi [cytosol] + tauroursodeoxycholate [extracellular] | several | - | ABCB11 or ABCC3 or ABCC11 | 19498215 Closed in the default model.
MAR12299: Tauroursodeoxycholic acid sulfotransferase | PAPS + tauroursodeoxycholate → H+ + PAP + Tauroursodeoxycholic acid 3-sulfate | cytosol | 2.8.2.14 | SULT2A1 | 16949895, 19131563, 25210150 Closed in the default model.
MAR10445: Formation of Tauroursodeoxycholate | taurine + ursodeoxycholyl-CoA → CoA + tauroursodeoxycholate | cytosol | - | BAAT | 11344576, 6631218 Closed in the default model.
MAR01837: bile acid-CoA:amino acid N-acyltransferase (taurodeoxycholate) | CoA + H+ + taurodeoxycholate → deoxycholoyl-CoA + taurine | peroxisome | 2.3.1.65 | BAAT | 11980911, 11980911, 10884298 Closed in the default model.
MAR01842: bile acid-CoA:amino acid N-acyltransferase (lithocholate) | ATP + lithocholate + taurine → AMP + H+ + PPi + taurolithocholate | peroxisome | 6.2.1.-, 2.3.1.65 | BAAT | 11980911, 11980911 Closed in the default model.
MAR01838: cytochrome P450 (lithocholate) | 2 H+ + lithocholate + NADPH + O2 → H2O + hyodeoxycholate + NADP+ | cytosol | 1.14.14.57 | CYP3A4 | - Closed in the default model.
MAR10121: cholate-CoA ligase (hyodeoxycholate) | ATP + CoA + hyodeoxycholate → AMP + H+ + PPi + hyodeoxycholoyl-CoA | cytosol | 6.2.1.7 | - | -
MAR10122: hyodeoxycholoyl-CoA hydrolysis | H2O + hyodeoxycholoyl-CoA → CoA + hyodeoxycholate | cytosol | - | - | -
MAR12254: UDP-Glucuronosyltransferase (UGT) cytosolic (hyodeoxycholic acid) | hyodeoxycholate + UDP-glucuronate → H+ + UDP + Hyodeoxycholic acid-24glucuronide, HDCA-24G | cytosol | 2.4.1.17 | UGT2A3 or UGT2A1 or UGT1A3 | 10529008, 8244999, 21995321, 23756265
MAR12258: UDP-Glucuronosyltransferase (UGT) cytosolic (hyodeoxycholic acid) | hyodeoxycholate + UDP-glucuronate → H+ + UDP + Hyodeoxycholic acid-6glucuronide, HDCA-6G | cytosol | 2.4.1.17 | UGT2A3 or UGT2B4 or UGT2B7 or UGT2A1 | 10529008, 8244999, 23756265 Closed in the default model.
MAR10124: glycine to glycohyodeoxycholic acid conversion | glycine + hyodeoxycholoyl-CoA → CoA + H+ + glycohyodeoxycholic acid | cytosol | - | - | -
MAR01839: cytochrome P450 (lithocholate) | H+ + lithocholate + NADPH + O2 → 3alpha,12alpha-dihydroxy-5beta-cholanate + H2O + NADP+ | cytosol | 1.14.14.139 | CYP8B1 | 11980911 Closed in the default model.
MAR01840: cytochrome P450 (lithocholate) | H+ + lithocholate + NADPH + O2 → 3alpha,12alpha-dihydroxy-5beta-cholanate + H2O + NADP+ | endoplasmic reticulum | 1.14.14.139 | CYP8B1 | 11980911 Closed in the default model.
MAR01844: bile acid-CoA:amino acid N-acyltransferase (glycine) | ATP + glycine + lithocholate → AMP + glycolithocholate + H+ + PPi | cytosol | 6.2.1.-, 2.3.1.65 | BAAT | 11980911, 11980911 Closed in the default model.
MAR01846: sulfotransferase (glycolithocholate) | glycolithocholate + PAPS → H+ + PAP + sulfoglycolithocholate | cytosol | 2.8.2.14 | SULT2A1 | - Closed in the default model.
MAR01845: bile acid-CoA:amino acid N-acyltransferase (glycine) | ATP + glycine + lithocholate → AMP + glycolithocholate + H+ + PPi | peroxisome | 6.2.1.-, 2.3.1.65 | BAAT | 11980911, 11980911 Closed in the default model.
MAR02860: Steroid Delta-Isomerase | 7alpha-hydroxycholesterol + NAD+ ⇌ 7alpha-hydroxycholest-4-en-3-one + H+ + NADH | cytosol | 5.3.3.1 | - | 10599696, 11067870, 11454857, 1401999
MAR01673: 7alpha-Hydroxy-5beta-cholestan-3-one:NADP+ delta4-oxidoreductase | 7alpha-hydroxycholest-4-en-3-one + H+ + NADPH → 7alpha-hydroxy-5beta-cholestan-3-one + NADP+ | cytosol | 1.3.1.3, 1.3.99.6 | AKR1D1 | 7508385 Closed in the default model.
MAR01676: 3alpha,7alpha-Dihydroxy-5beta-cholestane:NADP+ oxidoreductase (B-specific) | 7alpha-hydroxy-5beta-cholestan-3-one + H+ + NADPH → 5beta-cholestane-3alpha,7alpha-diol + NADP+ | cytosol | 1.1.1.213, 1.1.1.50 | AKR1C2 or AKR1C1 or AKR1C3 or AKR1C4 | 1554355, 1591235, 3459552
MAR01681: cytochrome P450 (5beta-cholestane-3alpha,7alpha-diol) | 5beta-cholestane-3alpha,7alpha-diol + H+ + NADPH + O2 → 5beta-cholestane-3alpha,7alpha,26-triol + H2O + NADP+ | cytosol | 1.14.15.15 | CYP27A1 | 1708392, 2019602, 9660774 Closed in the default model.
MAR02935: alcohol dehydrogenase (5beta-cholestane-3alpha,7alpha-diol) | 5beta-cholestane-3alpha,7alpha-diol + H+ + NADPH + O2 → 5beta-cholestane-3alpha,7alpha,27-triol + H2O + NADP+ | cytosol | 1.1.1.1 | - | 11454857
MAR02883: N(1)-acetylpolyamine oxidase (5beta-cholestane-3alpha,7alpha,27-triol) | 5beta-cholestane-3alpha,7alpha,27-triol + NAD+ ⇌ 3alpha,7alpha-dihydroxy-5beta-cholestan-26-al + H+ + NADH | cytosol | 1.5.3.13, 1.5.3.14, 1.5.3.15, 1.5.3.16, 1.5.3.17 | - | 9660774
MAR01692: 3alpha,7alpha-Dihydroxy-5beta-cholestan-26-al:NAD+ oxidoreductase | 3alpha,7alpha-dihydroxy-5beta-cholestan-26-al + H2O + NAD+ ⇌ 3alpha,7alpha-dihydroxy-5beta-cholestanate + 2 H+ + NADH | cytosol | 1.2.1.3 | ALDH3A2 or ALDH2 or ALDH1B1 or ALDH9A1 or ALDH7A1 | 11182138, 8155713, 9538213
MAR01697: 3alpha,7alpha-dihydroxy-5beta-cholestanate:CoA ligase (AMP-forming) | 3alpha,7alpha-dihydroxy-5beta-cholestanate + ATP + CoA → 25(R)DHCA-CoA + AMP + PPi | cytosol | 6.2.1.28, 6.2.1.7 | SLC27A5 or SLC27A2 | 10479480, 10749848, 11980911
MAR02941: propionyl-CoA C2-trimethyltridecanoyltransferase | 25(R)DHCA-CoA + CoA + O2 → chenodeoxycholoyl-CoA + H2O + propanoyl-CoA | cytosol | 2.3.1.176 | - | 10706581
MAR01718: chenodeoxycholoyl-CoA hydrolase | chenodeoxycholoyl-CoA + H2O → chenodiol + CoA + H+ | cytosol | 3.1.2.2 | ACOT4 or ACOT8 or BAAT | 11673457, 11454857, 10944470, 10817395
MAR01726: chenodeoxycholate:CoA ligase (AMP-forming) | ATP + chenodiol + CoA → AMP + chenodeoxycholoyl-CoA + PPi | cytosol | 6.2.1.7 | SLC27A5 | 10749848, 10884298, 15026425, 438652, 6173037
MAR01722: 3alpha,7alpha-dihydroxy-5beta-cholanoyl-CoA:glycine N-choloyltransferase | chenodeoxycholoyl-CoA + glycine → CoA + glycochenodeoxycholate | cytosol | 2.3.1.65 | BAAT | 12810727, 6884990 Closed in the default model.
MAR12239: Glycochenodeoxycholic acid sulfotransferase | glycochenodeoxycholate + PAPS → H+ + PAP + Glycochenodeoxycholic acid 3-sulfate | cytosol | 2.8.2.14 | SULT2A1 | 16949895, 19131563, 25210150 Closed in the default model.
MAR01729: sulfotransferase (chenodiol) | chenodiol + PAPS → H+ + PAP + sulfochenodeoxycholate | cytosol | 2.8.2.14 | SULT2A1 | 19131563, 16949895 Closed in the default model.
MAR01730: steroid sulfatase (sulfochenodeoxycholate) | H2O + sulfochenodeoxycholate → chenodiol + H+ + sulfate | cytosol | 3.1.6.2 | STS | 1606923, 10049998
MAR10448: Formation of 7-Ketolithocholate | chenodiol + H+ + NADPH + O2 → 2 H2O + NADP+ + 7-Ketolithocholate | cytosol | - | - | 11344576, 6631218
MAR10449: Formation of Ursodeoxycholate | H+ + NADPH + 7-Ketolithocholate → NADP+ + ursodeoxycholate | cytosol | - | - | 11344576, 6631218
MAR10128: ursodeoxycholate activation | ATP + CoA + ursodeoxycholate → AMP + PPi + ursodeoxycholoyl-CoA | cytosol | - | - | -
MAR10129: ursodeoxycholoyl-CoA hydrolysis | H2O + ursodeoxycholoyl-CoA → CoA + H+ + ursodeoxycholate | cytosol | - | - | -
MAR10450: Formation of Ursodeoxycholyl Coa | ATP + CoA + ursodeoxycholate → AMP + PPi + ursodeoxycholyl-CoA | cytosol | - | - | 11344576, 6631218
MAR10446: Formation of Glycoursodeoxycholate | glycine + ursodeoxycholyl-CoA → CoA + glycoursodeoxycholate | cytosol | - | BAAT | 11344576, 6631218 Closed in the default model.
MAR10452: Transport of Bile Acid, Glycoursodeoxycholate, Active Transport | ATP [cytosol] + glycoursodeoxycholate [cytosol] + H2O [cytosol] → ADP [cytosol] + glycoursodeoxycholate [extracellular] + H+ [cytosol] + Pi [cytosol] | several | - | ABCB11 or ABCC3 or ABCC11 | 19498215 Closed in the default model.
MAR12245: Glycoursodeoxycholic acid sulfotransferase | glycoursodeoxycholate + PAPS → H+ + PAP + Glycoursodeoxycholic acid 3-sulfate | cytosol | 2.8.2.14 | SULT2A1 | 16949895, 19131563, 25210150 Closed in the default model.
MAR12305: Ursodeoxycholic acid sulfotransferase | PAPS + ursodeoxycholate → H+ + PAP + Ursodeoxycholic acid 3-sulfate | cytosol | 2.8.2.14 | SULT2A1 | 16949895, 19131563, 25210150 Closed in the default model.
MAR10131: glycine to glycoursodeoxycholate conversion | glycine + ursodeoxycholoyl-CoA → CoA + glycoursodeoxycholate | cytosol | - | - | -
MAR12146: 3-dehydro-chenodehydroxycholic acid formation | chenodiol + H+ + NADPH + O2 → 2 H2O + NADP+ + 3-dehydrochenodeoxycholic acid | cytosol | 1.14.14.57 | CYP3A4 | 15708356, 17263554 Closed in the default model.
MAR12174: UDP-Glucuronosyltransferase (UGT) cytosolic (chenodeoxycholic acid) | chenodiol + UDP-glucuronate → UDP + Chenodeoxycholic acid-24glucuronide, CDCA-24G | cytosol | 2.4.1.17 | UGT2A3 or UGT2A1 or UGT1A3 | 17058234, 23756265, 25210150
MAR12178: UDP-Glucuronosyltransferase (UGT) cytosolic (chenodeoxycholic acid) | chenodiol + UDP-glucuronate → UDP + Chenodeoxycholic acid-3glucuronide, CDCA-3G | cytosol | 2.4.1.17 | UGT2A3 or UGT2B7 or UGT2A1 | 17058234, 23756265, 25210150, 16749861, 10529008 Closed in the default model.
MAR12183: Chenodeoxycholic acid 6alpha-hydroxylase | chenodiol + H+ + NADPH + O2 → H2O + NADP+ + hyocholic acid | cytosol | 1.14.14.57 | CYP3A4 | 10216279, 17263554 Closed in the default model.
MAR10105: cholate-CoA ligase (hyocholic acid) | ATP + CoA + hyocholic acid → AMP + PPi + hyocholoyl-CoA | cytosol | 6.2.1.7 | - | 12810727, 6884990
MAR10106: hyocholoyl-CoA hydrolysis | H2O + hyocholoyl-CoA → CoA + H+ + hyocholic acid | cytosol | - | - | 12810727, 6884990
MAR12246: UDP-Glucuronosyltransferase (UGT) cytosolic (hyocholic acid) | UDP-glucuronate + hyocholic acid → UDP + Hyocholic acid-24glucuronide, HCA-24G | cytosol | 2.4.1.17 | UGT2A3 or UGT2B7 or UGT2A1 | 10529008, 8244999, 21995321, 23756265 Closed in the default model.
MAR12250: UDP-Glucuronosyltransferase (UGT) cytosolic (hyocholic acid) | UDP-glucuronate + hyocholic acid → UDP + Hyocholic acid-6glucuronide, HCA-6G | cytosol | 2.4.1.17 | UGT2B4 or UGT2B7 | 10529008, 8244999, 23756265 Closed in the default model.
MAR10108: glycine to glycohyocholic acid conversion | glycine + hyocholoyl-CoA → CoA + H+ + glycohyocholic acid | cytosol | - | - | 12810727, 6884990
MAR02889: Delta(3)-Delta(2)-enoyl-CoA isomerase | 3alpha,7alpha-dihydroxy-5beta-cholestan-26-al + H2O + NADP+ ⇌ 3alpha,7alpha-dihydroxy-5beta-cholestanate + 2 H+ + NADPH | cytosol | 5.3.3.8 | - | 9660774
MAR01678: 3alpha,7alpha-Dihydroxy-5beta-cholestane:NAD+ oxidoreductase (B-specific) | 7alpha-hydroxy-5beta-cholestan-3-one + H+ + NADH → 5beta-cholestane-3alpha,7alpha-diol + NAD+ | cytosol | 1.1.1.50 | AKR1C4 | 1554355, 1591235, 3459552 Closed in the default model.
MAR02936: steroid Delta-isomerase (26-hydroxycholesterol) | 26-hydroxycholesterol + NADP+ ⇌ 3beta-hydroxy-5-cholestenal + H+ + NADPH | cytosol | 5.3.3.1 | - | 9660774
MAR02939: quinine 3-monooxygenase (3beta-hydroxy-5-cholestenal) | 3beta-hydroxy-5-cholestenal + H2O + NADP+ ⇌ 3beta-hydroxy-5-cholestene-27-oate + 2 H+ + NADPH | cytosol | 1.14.14.55 | - | 9660774
MAR02937: 3beta-hydroxy-5-cholestene-27-oate hydroxylation | 3beta-hydroxy-5-cholestene-27-oate + H+ + NADPH + O2 → 3beta,7alpha-dihydroxy-5-cholestenoate + H2O + NADP+ | cytosol | - | - | 9660774
MAR02950: propionyl-CoA C2-trimethyltridecanoyltransferase | 25(R)DHCA-CoA + CoA + O2 ⇌ chenodeoxycholoyl-CoA + H2O + propanoyl-CoA | mitochondria | 2.3.1.176 | SCP2 | 10706581
MAR02940: palmitoyl-CoA hydrolase | chenodeoxycholoyl-CoA + H2O ⇌ chenodiol + CoA + H+ | mitochondria | 3.1.2.2 | ACOT7 or ACOT2 | 10817395, 10944470, 11454857, 11673457
MAR03799: palmitoyl-CoA hydrolase (propanoyl-CoA) | H2O + propanoyl-CoA → CoA + H+ + propanoate | mitochondria | 3.1.2.2 | ACOT7 or ACOT2 or BAAT or ACOT4 or ACOT1 or ACOT6 or ACOT9 | 11013297, 11013297
MAR03217: peroxidase (5beta-cholestane-3alpha,7alpha,12alpha,24s,25-pentol) | 5beta-cholestane-3alpha,7alpha,12alpha,24s,25-pentol + NADP+ ⇌ 3alpha,7alpha,12alpha,25-tetrahydroxy-5beta-cholestane-24-one + H+ + NADPH | cytosol | 1.11.1.7 | - | 10706592, 9931427
MAR03821: Aldehyde Dehydrogenase (NAD+) | 3alpha,7alpha,12alpha-trihydroxy-5beta-cholestanate + 2 H+ + NADH ⇌ (25R)-3alpha,7alpha,12alpha-trihydroxy-5beta-cholestan-26-al + H2O + NAD+ | endoplasmic reticulum | 1.2.1.3 | ALDH3A2 or ALDH3A1 | 1591235
MAR03908: L-Cysteine:oxygen oxidoreductase | cysteine + O2 → 3-sulfinoalanine + 2 H+ | cytosol | 1.13.11.20 | CDO1 | 7524679
MAR03910: 3-sulfino-L-alanine carboxy-lyase | 3-sulfinoalanine + 2 H+ → CO2 + hypotaurine | cytosol | 4.1.1.15, 4.1.1.29 | GAD1 or CSAD | 1516767, 6128735, 6956856
MAR08063: 3-sulfinoalanine to L-cysteate conversion | 2 3-sulfinoalanine + 2 H+ + O2 → 2 L-cysteate | cytosol | - | - | -
MAR08065: 3-sulfo-L-alanine carboxy-lyase (taurine-forming) | H+ + L-cysteate → CO2 + taurine | cytosol | 4.1.1.15, 4.1.1.29 | CSAD | -
MAR04679: Cysteamine:oxygen oxidoreductase | cysteamine + O2 → H+ + hypotaurine | cytosol | 1.13.11.19 | ADO | 17153586, 17581819, 3657558
MAR08064: 3-sulfinoalanine to L-cysteate conversion | 2 3-sulfinoalanine + 2 H+ + O2 → 2 L-cysteate | mitochondria | - | - | -
MAR12158: 3-dehydro-lithocholic acid formation | H+ + lithocholate + NADPH + O2 → 2 H2O + NADP+ + 3-dehydro-Lithocholate | cytosol | 1.14.14.57 | CYP3A4 | 15708356, 17263554 Closed in the default model.
MAR12168: UDP-Glucuronosyltransferase (UGT) (cholic acid) | cholate + UDP-glucuronate → UDP + Cholic acid-24glucuronide, CA-24G | endoplasmic reticulum | 2.4.1.17 | UGT2A1 | 10529008, 8244999, 21995321, 23756265 Closed in the default model.
MAR12175: UDP-Glucuronosyltransferase (UGT) (chenodeoxycholic acid) | chenodiol + UDP-glucuronate → UDP + Chenodeoxycholic acid-24glucuronide, CDCA-24G | endoplasmic reticulum | 2.4.1.17 | UGT2A3 or UGT2A1 or UGT1A3 | 17058234, 23756265, 25210150
MAR12179: UDP-Glucuronosyltransferase (UGT) ER (chenodeoxycholic acid) | chenodiol + UDP-glucuronate → UDP + Chenodeoxycholic acid-3glucuronide, CDCA-3G | endoplasmic reticulum | 2.4.1.17 | UGT2A3 or UGT2B7 or UGT2A1 | 17058234, 23756265, 25210150, 16749861, 10529008 Closed in the default model.
MAR12247: UDP-Glucuronosyltransferase (UGT) (hyocholic acid) | UDP-glucuronate + hyocholic acid → UDP + Hyocholic acid-24glucuronide, HCA-24G | endoplasmic reticulum | 2.4.1.17 | UGT2A3 or UGT2B7 or UGT2A1 | 10529008, 8244999, 21995321, 23756265 Closed in the default model.
MAR12251: UDP-Glucuronosyltransferase (UGT) ER (hyocholic acid) | UDP-glucuronate + hyocholic acid → UDP + Hyocholic acid-6glucuronide, HCA-6G | endoplasmic reticulum | 2.4.1.17 | UGT2B4 or UGT2B7 | 10529008, 8244999, 23756265 Closed in the default model.
MAR12255: UDP-Glucuronosyltransferase (UGT) (hyodeoxycholic acid) | hyodeoxycholate + UDP-glucuronate → H+ + UDP + Hyodeoxycholic acid-24glucuronide, HDCA-24G | endoplasmic reticulum | 2.4.1.17 | UGT2A3 or UGT2A1 or UGT1A3 | 10529008, 8244999, 21995321, 23756265
MAR12259: UDP-Glucuronosyltransferase (UGT) ER (hyodeoxycholic acid) | hyodeoxycholate + UDP-glucuronate → H+ + UDP + Hyodeoxycholic acid-6glucuronide, HDCA-6G | endoplasmic reticulum | 2.4.1.17 | UGT2A3 or UGT2B4 or UGT2B7 or UGT2A1 | 10529008, 8244999, 23756265 Closed in the default model.
MAR12272: UDP-Glucuronosyltransferase (UGT) cytosolic (lithocholic acid) | lithocholate + UDP-glucuronate → UDP + Lithocholic acid-24glucuronide, CDCA-24G | cytosol | 2.4.1.17 | UGT2A3 or UGT2B7 or UGT2A1 or UGT1A3 | 17058234, 23756265, 25210150
MAR12273: UDP-Glucuronosyltransferase (UGT) ER (lithocholic acid) | lithocholate + UDP-glucuronate → UDP + Lithocholic acid-24glucuronide, CDCA-24G | endoplasmic reticulum | 2.4.1.17 | UGT2A3 or UGT2B7 or UGT2A1 or UGT1A3 | 17058234, 23756265, 25210150
MAR12276: UDP-Glucuronosyltransferase (UGT) cytosolic (lithocholic acid) | lithocholate + UDP-glucuronate → UDP + Lithocholic acid-3glucuronide, CDCA-3G | cytosol | 2.4.1.17 | UGT2A3 or UGT2B7 or UGT2A1 | 17058234, 23756265, 25210150, 16749861, 10529008, 21995321 Closed in the default model.
MAR12277: UDP-Glucuronosyltransferase (UGT) ER (lithocholic acid) | lithocholate + UDP-glucuronate → UDP + Lithocholic acid-3glucuronide, CDCA-3G | endoplasmic reticulum | 2.4.1.17 | UGT2A3 or UGT2B7 or UGT2A1 | 17058234, 23756265, 25210150, 16749861, 10529008, 21995321 Closed in the default model.
MAR12282: Lithocholic acid sulfotransferase | lithocholate + PAPS → H+ + PAP + Lithocholic acid 3-sulfate | cytosol | 2.8.2.14 | SULT2A1 | 16949895, 19131563, 25210150 Closed in the default model.
MAR12293: Taurodeoxycholic acid sulfotransferase | PAPS + taurodeoxycholate → H+ + PAP + Taurodeoxycholic acid 3-sulfate | cytosol | 2.8.2.14 | SULT2A1 | 16949895, 19131563, 25210150 Closed in the default model.
MAR10080: alpha-muricholic acid activation | ATP + CoA + alpha-muricholic acid → AMP + PPi + alpha-muricholoyl-CoA | cytosol | - | - | 17404808, 19498215
MAR10092: alpha-muricholoyl-CoA hydrolysis | H2O + alpha-muricholoyl-CoA → CoA + H+ + alpha-muricholic acid | cytosol | - | - | 12810727, 6884990
MAR10094: cholate-CoA ligase (beta-muricholic acid) | ATP + CoA + beta-muricholic acid → AMP + PPi + beta-muricholoyl-CoA | cytosol | 6.2.1.7 | - | 12810727, 6884990
MAR10095: beta-muricholoyl-CoA hydrolysis | H2O + beta-muricholoyl-CoA → CoA + H+ + beta-muricholic acid | cytosol | - | - | 12810727, 6884990
MAR10097: cholate-CoA ligase (omega-muricholic acid) | ATP + CoA + omega-muricholic acid → AMP + PPi + omega-muricholoyl-CoA | cytosol | 6.2.1.7 | - | 12810727, 6884990
MAR10098: omega-muricholoyl-CoA hydrolysis | H2O + omega-muricholoyl-CoA → CoA + H+ + omega-muricholic acid | cytosol | - | - | 12810727, 6884990
MAR10111: cholate-CoA ligase (dehydrocholic acid) | ATP + CoA + dehydrocholic acid → AMP + PPi + dehydrocholoyl-CoA | cytosol | 6.2.1.7 | - | 12810727, 6884990
MAR10112: dehydrocholoyl-CoA hydrolysis | H2O + dehydrocholoyl-CoA → CoA + H+ + dehydrocholic acid | cytosol | - | - | 12810727, 6884990
MAR10114: glycine to glycodehydrocholic acid conversion | glycine + dehydrocholoyl-CoA → CoA + H+ + glycodehydrocholic acid | cytosol | - | - | 12810727, 6884990